Purine synthesis in Salmonella enterica subsp enterica serovar Gallinarum str 9184
Subsystem of AGORA2 Salmonella enterica subsp enterica serovar Gallinarum str 9184, a genome-scale metabolic model of Salmonella enterica subsp enterica serovar Gallinarum str 9184, version 2.01. It holds 13 reactions and 14 genes.

- N6-(1,2-Dicarboxyethyl)-AMP <-> AMP + Fumarate in the cytosol. adenylsuccinate lyase (EC 4.3.2.2), encoded by (SEEG9184_RS11155 or WP_000423759.1) or (SEEG9184_RS11155 or WP_000423759.1).
- (S)-2-[5-Amino-1-(5-phospho-D-ribosyl)imidazole-4-carboxamido]succinate <-> 5-Amino-1-(5-Phospho-D-ribosyl)imidazole-4-carboxamide + Fumarate in the cytosol. adenylosuccinate lyase (EC 4.3.2.2), encoded by (SEEG9184_RS11155 or WP_000423759.1) or (SEEG9184_RS11155 or WP_000423759.1).
- 10-Formyltetrahydrofolate + 5-Amino-1-(5-Phospho-D-ribosyl)imidazole-4-carboxamide <-> 5-Formamido-1-(5-phospho-D-ribosyl)imidazole-4-carboxamide + 5,6,7,8-Tetrahydrofolate in the cytosol. Phosphoribosylaminoimidazolecarboxamide Formyltransferase (EC 2.1.2.3), encoded by 685040.3.3626_12.peg.
- Water + IMP <-> 5-Formamido-1-(5-phospho-D-ribosyl)imidazole-4-carboxamide in the cytosol. IMP Cyclohydrolase (EC 2.1.2.3, 3.5.4.10), encoded by 685040.3.3626_12.peg.
- L-glutamine + Water + 5-Phospho-alpha-D-ribose 1-diphosphate -> L-glutamate + Diphosphate + 5-Phospho-beta-D-ribosylamine in the cytosol. Glutamine Phosphoribosyldiphosphate Amidotransferase (EC 2.4.2.14), encoded by 685040.3.3310.peg.
- ATP + Glycine + 5-Phospho-beta-D-ribosylamine -> ADP + N1-(5-Phospho-D-ribosyl)glycinamide + proton + hydrogenphosphate in the cytosol. phosphoribosylglycinamide synthetase (EC 6.3.4.13), encoded by 685040.3.3625.peg.
- 10-Formyltetrahydrofolate + N1-(5-Phospho-D-ribosyl)glycinamide -> N2-Formyl-N1-(5-phospho-D-ribosyl)glycinamide + proton + 5,6,7,8-Tetrahydrofolate in the cytosol. phosphoribosylglycinamide formyltransferase, irreversible (EC 2.1.2.2), encoded by 685040.3.3461_3.peg or 685040.3.4404_4.peg.
- ATP + N2-Formyl-N1-(5-phospho-D-ribosyl)glycinamide + L-glutamine + Water -> ADP + 2-(Formamido)-N1-(5-phospho-D-ribosyl)acetamidine + L-glutamate + proton + hydrogenphosphate in the cytosol. Phosphoribosylformylglycinamidine Synthase (EC 6.3.5.3), encoded by 685040.3.1840_5_6.peg or 685040.3.1840_5_6.peg.
- ATP + 2-(Formamido)-N1-(5-phospho-D-ribosyl)acetamidine -> ADP + 5-amino-1-(5-phospho-D-ribosyl)imidazole + 2 proton + hydrogenphosphate in the cytosol. phosphoribosylaminoimidazole synthase (EC 6.3.3.1), encoded by 685040.3.3460_8.peg.
- 5-amino-1-(5-phospho-D-ribosyl)imidazole + ATP + Bicarbonate -> 5-amino-1-(5-phospho-D-ribosyl)imidazole-4-carboxylate + ADP + proton + hydrogenphosphate in the cytosol. Phosphoribosylaminoimidazole carboxylase (EC 4.1.1.21), encoded by 685040.3.4183_15.peg.
- 5-amino-1-(5-phospho-D-ribosyl)imidazole-4-carboxylate + L-aspartate + ATP -> (S)-2-[5-Amino-1-(5-phospho-D-ribosyl)imidazole-4-carboxamido]succinate + ADP + proton + hydrogenphosphate in the cytosol. phosphoribosylaminoimidazolesuccinocarboxamide synthase (EC 6.3.2.6), encoded by 685040.3.3445_10.peg.
- ATP + Formate + N1-(5-Phospho-D-ribosyl)glycinamide -> ADP + N2-Formyl-N1-(5-phospho-D-ribosyl)glycinamide + proton + hydrogenphosphate in the cytosol. GAR transformylase-T (EC 2.1.2.-), encoded by WP_000173421.1 or SEEG9184_RS14915.
- ATP + Inosine -> ADP + proton + IMP in the cytosol. Insosine Kinase (EC 2.7.1.73), encoded by SEEG9184_RS18305.